Transport, periplasmatic in Escherichia coli DEC14A (part 1 of 6)
Subsystem of AGORA2 Escherichia coli DEC14A, a genome-scale metabolic model of Escherichia coli DEC14A, version 2.01. It holds 1163 reactions.

- 1,5-Diaminopentane [extracellular space] <=> 1,5-Diaminopentane [periplasm]. 1,5-Diaminopentane diffusion extracellular to periplasm, no gene assigned.
- 1,5-Diaminopentane [cytosol] + H+ [periplasm] + L-lysine [periplasm] <=> 1,5-Diaminopentane [periplasm] + H+ [cytosol] + L-lysine [cytosol]. Lysine/Cadaverine antiporter, periplasmatic, no gene assigned.
- H+ [periplasm] + L-lysine [periplasm] <=> H+ [cytosol] + L-lysine [cytosol]. L-lysine reversible transport via proton symport, periplasmatic, no gene assigned.
- H+ [periplasm] + L-lysine [cytosol] => H+ [cytosol] + L-lysine [periplasm]. L-lysine transport out via proton antiport (cytoplasm to extracellular), periplasmatic, no gene assigned.
- L-lysine [extracellular space] <=> L-lysine [periplasm]. L-lysine diffusion extracellular to periplasm, no gene assigned.
- 1,5-Diaminopentane [cytosol] => 1,5-Diaminopentane [periplasm]. 1,5-Diaminopentane (cadaverine) export, periplasmatic, no gene assigned.
- 1-hydroxy S-ibuprofen-glucuronide [extracellular space] <=> 1-hydroxy S-ibuprofen-glucuronide [periplasm]. 1-hydroxy S-ibuprofen-glucuronide diffusion extracellular to periplasm, no gene assigned.
- 1-hydroxy S-ibuprofen-glucuronide [periplasm] + H+ [periplasm] => 1-hydroxy S-ibuprofen-glucuronide [cytosol] + H+ [cytosol]. Glucuronate transport in via proton symport (in),1-hydroxy S-ibuprofen-glucuronide, periplasmatic, no gene assigned.
- 1-hydroxy S-ibuprofen [cytosol] => 1-hydroxy S-ibuprofen [periplasm]. beta-glucuronidase reaction product export,1-hydroxy S-ibuprofen, periplasmatic, no gene assigned.
- 1-hydroxy S-ibuprofen [extracellular space] <=> 1-hydroxy S-ibuprofen [periplasm]. 1-hydroxy S-ibuprofen diffusion extracellular to periplasm, no gene assigned.
- 1-OH-midazolam-glucuronide [extracellular space] <=> 1-OH-midazolam-glucuronide [periplasm]. 1-OH-midazolam-glucuronide diffusion extracellular to periplasm, no gene assigned.
- 1-OH-midazolam-glucuronide [periplasm] + H+ [periplasm] => 1-OH-midazolam-glucuronide [cytosol] + H+ [cytosol]. Glucuronate transport in via proton symport 1-OH-midazolam-glucuronide, periplasmatic, no gene assigned.
- 1-OH-midazolam [cytosol] => 1-OH-midazolam [periplasm]. beta-glucuronidase reaction product export 1-OH-midazolam, periplasmatic, no gene assigned.
- 1-OH-midazolam [extracellular space] <=> 1-OH-midazolam [periplasm]. 1-OH-midazolam diffusion extracellular to periplasm, no gene assigned.
- 2-Demethylmenaquinone 8 [extracellular space] <=> 2-Demethylmenaquinone 8 [periplasm]. 2-Demethylmenaquinone 8 diffusion extracellular to periplasm, no gene assigned.
- 2-Demethylmenaquinone 8 [periplasm] + ATP [cytosol] + H2O [cytosol] => 2-Demethylmenaquinone 8 [cytosol] + ADP [cytosol] + H+ [cytosol] + phosphate [cytosol]. 2-Demethylmenaquinone 8 uptake via ABC transporter, periplasmatic, no gene assigned.
- 2-hydroxy-atorvastatin-acyl-glucuronide [extracellular space] <=> 2-hydroxy-atorvastatin-acyl-glucuronide [periplasm]. 2-hydroxy-atorvastatin-acyl-glucuronide diffusion extracellular to periplasm, no gene assigned.
- 2-hydroxy-atorvastatin-acyl-glucuronide [periplasm] + H+ [periplasm] => 2-hydroxy-atorvastatin-acyl-glucuronide [cytosol] + H+ [cytosol]. Glucuronate transport in via proton symport 2-hydroxy-atorvastatin-acyl-glucuronide, periplasmatic, no gene assigned.
- 2-hydroxy-atorvastatin-acid / ortho-hydroxy-atorvastatin acid [cytosol] => 2-hydroxy-atorvastatin-acid / ortho-hydroxy-atorvastatin acid [periplasm]. beta-glucuronidase reaction product export 2-hydroxy-atorvastatin-acid / ortho-hydroxy-atorvastatin acid, periplasmatic, no gene assigned.
- 2-hydroxy-atorvastatin-acid / ortho-hydroxy-atorvastatin acid [extracellular space] <=> 2-hydroxy-atorvastatin-acid / ortho-hydroxy-atorvastatin acid [periplasm]. 2-hydroxy-atorvastatin-acid / ortho-hydroxy-atorvastatin acid diffusion extracellular to periplasm, no gene assigned.
- 2-hydroxy-atorvastatin-lactone-glucuronide [extracellular space] <=> 2-hydroxy-atorvastatin-lactone-glucuronide [periplasm]. 2-hydroxy-atorvastatin-lactone-glucuronide diffusion extracellular to periplasm, no gene assigned.
- 2-hydroxy-atorvastatin-lactone-glucuronide [periplasm] + H+ [periplasm] => 2-hydroxy-atorvastatin-lactone-glucuronide [cytosol] + H+ [cytosol]. Glucuronate transport in via proton symport 2-hydroxy-atorvastatin-lactone-glucuronide, periplasmatic, no gene assigned.
- 2-hydroxy-atorvastatin-lactone / ortho-hydroxy-atorvastatin lactone [cytosol] => 2-hydroxy-atorvastatin-lactone / ortho-hydroxy-atorvastatin lactone [periplasm]. beta-glucuronidase reaction product export 2-hydroxy-atorvastatin-lactone / ortho-hydroxy-atorvastatin lactone, periplasmatic, no gene assigned.
- 2-hydroxy-atorvastatin-lactone / ortho-hydroxy-atorvastatin lactone [extracellular space] <=> 2-hydroxy-atorvastatin-lactone / ortho-hydroxy-atorvastatin lactone [periplasm]. 2-hydroxy-atorvastatin-lactone / ortho-hydroxy-atorvastatin lactone diffusion extracellular to periplasm, no gene assigned.
- 2-hydroxy S-ibuprofen-glucuronide [extracellular space] <=> 2-hydroxy S-ibuprofen-glucuronide [periplasm]. 2-hydroxy S-ibuprofen-glucuronide diffusion extracellular to periplasm, no gene assigned.
- 2-hydroxy S-ibuprofen-glucuronide [periplasm] + H+ [periplasm] => 2-hydroxy S-ibuprofen-glucuronide [cytosol] + H+ [cytosol]. Glucuronate transport in via proton symport (in),2-hydroxy S-ibuprofen-glucuronide, periplasmatic, no gene assigned.
- 2-hydroxy-S-ibuprofen [cytosol] => 2-hydroxy-S-ibuprofen [periplasm]. beta-glucuronidase reaction product export,2-hydroxy-S-ibuprofen, periplasmatic, no gene assigned.
- 2-hydroxy-S-ibuprofen [extracellular space] <=> 2-hydroxy-S-ibuprofen [periplasm]. 2-hydroxy-S-ibuprofen diffusion extracellular to periplasm, no gene assigned.
- 2-Hydroxyphenylacetate [extracellular space] <=> 2-Hydroxyphenylacetate [periplasm]. 2-Hydroxyphenylacetate diffusion extracellular to periplasm, no gene assigned.
- 2-Hydroxyphenylacetate [periplasm] + H+ [periplasm] <=> 2-Hydroxyphenylacetate [cytosol] + H+ [cytosol]. 2-Hydroxyphenylacetate transport in via proton symport reversible, periplasmatic, no gene assigned.
- 2-Oxobutanoate [extracellular space] <=> 2-Oxobutanoate [periplasm]. 2-Oxobutanoate diffusion extracellular to periplasm, no gene assigned.
- 2-Oxobutanoate [periplasm] + H+ [periplasm] <=> 2-Oxobutanoate [cytosol] + H+ [cytosol]. 2-Oxobutanoate transport via proton symport, reversible, periplasmatic, no gene assigned.
- 2-Hydroxy Carbamazepine Glucuronide [extracellular space] <=> 2-Hydroxy Carbamazepine Glucuronide [periplasm]. 2-Hydroxy Carbamazepine Glucuronide diffusion extracellular to periplasm, no gene assigned.
- 2-Hydroxy Carbamazepine Glucuronide [periplasm] + H+ [periplasm] => 2-Hydroxy Carbamazepine Glucuronide [cytosol] + H+ [cytosol]. Glucuronate transport in via proton symport 2-Hydroxy Carbamazepine Glucuronide, periplasmatic, no gene assigned.
- 2-Hydroxycarbamazepine [cytosol] => 2-Hydroxycarbamazepine [periplasm]. beta-glucuronidase reaction product export 2-Hydroxycarbamazepine, periplasmatic, no gene assigned.
- 2-Hydroxycarbamazepine [extracellular space] <=> 2-Hydroxycarbamazepine [periplasm]. 2-Hydroxycarbamazepine diffusion extracellular to periplasm, no gene assigned.
- 2-Hydroxymetronidazole Glucuronide [extracellular space] <=> 2-Hydroxymetronidazole Glucuronide [periplasm]. 2-Hydroxymetronidazole Glucuronide diffusion extracellular to periplasm, no gene assigned.
- 2-Hydroxymetronidazole Glucuronide [periplasm] + H+ [periplasm] => 2-Hydroxymetronidazole Glucuronide [cytosol] + H+ [cytosol]. Glucuronate transport in via proton symport 2-Hydroxymetronidazole Glucuronide, periplasmatic, no gene assigned.
- 2-Hydroxymetronidazole [cytosol] => 2-Hydroxymetronidazole [periplasm]. beta-glucuronidase reaction product export 2-Hydroxymetronidazole, periplasmatic, no gene assigned.
- 2-Hydroxymetronidazole [extracellular space] <=> 2-Hydroxymetronidazole [periplasm]. 2-Hydroxymetronidazole diffusion extracellular to periplasm, no gene assigned.
- (3,4-dihydroxyphenyl)acetate [extracellular space] <=> (3,4-dihydroxyphenyl)acetate [periplasm]. (3,4-dihydroxyphenyl)acetate diffusion extracellular to periplasm, no gene assigned.
- (3,4-dihydroxyphenyl)acetate [periplasm] + H+ [periplasm] <=> (3,4-dihydroxyphenyl)acetate [cytosol] + H+ [cytosol]. (3,4-dihydroxyphenyl)acetate transport in via proton symport reversible, periplasmatic, no gene assigned.
- L-dopa [extracellular space] <=> L-dopa [periplasm]. L-dopa diffusion extracellular to periplasm, no gene assigned.
- L-dopa [periplasm] + Dopamine [cytosol] <=> L-dopa [cytosol] + Dopamine [periplasm]. L-Dopa/Dopamine antiport, periplasmatic, no gene assigned.
- Dopamine [extracellular space] <=> Dopamine [periplasm]. Dopamine diffusion extracellular to periplasm, no gene assigned.
- 3-hydroxy S-ibuprofen-glucuronide [extracellular space] <=> 3-hydroxy S-ibuprofen-glucuronide [periplasm]. 3-hydroxy S-ibuprofen-glucuronide diffusion extracellular to periplasm, no gene assigned.
- 3-hydroxy S-ibuprofen-glucuronide [periplasm] + H+ [periplasm] => 3-hydroxy S-ibuprofen-glucuronide [cytosol] + H+ [cytosol]. Glucuronate transport in via proton symport (in),3-hydroxy S-ibuprofen-glucuronide, periplasmatic, no gene assigned.
- 3-hydroxy S-ibuprofen [cytosol] => 3-hydroxy S-ibuprofen [periplasm]. beta-glucuronidase reaction product export,3-hydroxy S-ibuprofen, periplasmatic, no gene assigned.
- 3-hydroxy S-ibuprofen [extracellular space] <=> 3-hydroxy S-ibuprofen [periplasm]. 3-hydroxy S-ibuprofen diffusion extracellular to periplasm, no gene assigned.
- 3-Hydroxyphenylacetate [extracellular space] <=> 3-Hydroxyphenylacetate [periplasm]. 3-Hydroxyphenylacetate diffusion extracellular to periplasm, no gene assigned.
- 3-Hydroxyphenylacetate [periplasm] + H+ [periplasm] <=> 3-Hydroxyphenylacetate [cytosol] + H+ [cytosol]. 3-Hydroxyphenylacetate transport in via proton symport reversible, periplasmatic, no gene assigned.
- 3-methoxy-acetaminophen [cytosol] => 3-methoxy-acetaminophen [periplasm]. beta-glucuronidase reaction product export 3-methoxy-acetaminophen, periplasmatic, no gene assigned.
- 3-methoxy-acetaminophen [extracellular space] <=> 3-methoxy-acetaminophen [periplasm]. 3-methoxy-acetaminophen diffusion extracellular to periplasm, no gene assigned.
- 3-Hydroxy Carbamazepine Glucuronide [extracellular space] <=> 3-Hydroxy Carbamazepine Glucuronide [periplasm]. 3-Hydroxy Carbamazepine Glucuronide diffusion extracellular to periplasm, no gene assigned.
- 3-Hydroxy Carbamazepine Glucuronide [periplasm] + H+ [periplasm] => 3-Hydroxy Carbamazepine Glucuronide [cytosol] + H+ [cytosol]. Glucuronate transport in via proton symport 3-Hydroxy Carbamazepine Glucuronide, periplasmatic, no gene assigned.
- 3-Hydroxycarbamazepine [cytosol] => 3-Hydroxycarbamazepine [periplasm]. beta-glucuronidase reaction product export 3-Hydroxycarbamazepine, periplasmatic, no gene assigned.
- 3-Hydroxycarbamazepine [extracellular space] <=> 3-Hydroxycarbamazepine [periplasm]. 3-Hydroxycarbamazepine diffusion extracellular to periplasm, no gene assigned.
- 3-Hydroxydesloratadine Glucuronide [extracellular space] <=> 3-Hydroxydesloratadine Glucuronide [periplasm]. 3-Hydroxydesloratadine Glucuronide diffusion extracellular to periplasm, no gene assigned.
- 3-Hydroxydesloratadine Glucuronide [periplasm] + H+ [periplasm] => 3-Hydroxydesloratadine Glucuronide [cytosol] + H+ [cytosol]. Glucuronate transport in via proton symport 3-Hydroxydesloratadine Glucuronide, periplasmatic, no gene assigned.
- 3-Hydroxydesloratadine [cytosol] => 3-Hydroxydesloratadine [periplasm]. beta-glucuronidase reaction product export 3-Hydroxydesloratadine, periplasmatic, no gene assigned.
- 3-Hydroxydesloratadine [extracellular space] <=> 3-Hydroxydesloratadine [periplasm]. 3-Hydroxydesloratadine diffusion extracellular to periplasm, no gene assigned.
- 3-Hydroxy N-Desethylamiodarone Glucuronide (3-Hydroxy_MDEA_Glc) (M15) [extracellular space] <=> 3-Hydroxy N-Desethylamiodarone Glucuronide (3-Hydroxy_MDEA_Glc) (M15) [periplasm]. 3-Hydroxy N-Desethylamiodarone Glucuronide (3-Hydroxy_MDEA_Glc) (M15) diffusion extracellular to periplasm, no gene assigned.
- 3-Hydroxy N-Desethylamiodarone Glucuronide (3-Hydroxy_MDEA_Glc) (M15) [periplasm] + H+ [periplasm] => 3-Hydroxy N-Desethylamiodarone Glucuronide (3-Hydroxy_MDEA_Glc) (M15) [cytosol] + H+ [cytosol]. Glucuronate transport in via proton symport 3-Hydroxy N-Desethylamiodarone Glucuronide (3-Hydroxy_MDEA_Glc) (M15), periplasmatic, no gene assigned.
- 3-Hydroxy N-Desethylamiodarone (3-Hydroxy_MDEA) (M8) [cytosol] => 3-Hydroxy N-Desethylamiodarone (3-Hydroxy_MDEA) (M8) [periplasm]. beta-glucuronidase reaction product export 3-Hydroxy N-Desethylamiodarone (3-Hydroxy_MDEA) (M8), periplasmatic, no gene assigned.
- 3-Hydroxy N-Desethylamiodarone (3-Hydroxy_MDEA) (M8) [extracellular space] <=> 3-Hydroxy N-Desethylamiodarone (3-Hydroxy_MDEA) (M8) [periplasm]. 3-Hydroxy N-Desethylamiodarone (3-Hydroxy_MDEA) (M8) diffusion extracellular to periplasm, no gene assigned.
- 3-Hydroxymorphinan O-Glucuronide [extracellular space] <=> 3-Hydroxymorphinan O-Glucuronide [periplasm]. 3-Hydroxymorphinan O-Glucuronide diffusion extracellular to periplasm, no gene assigned.
- 3-Hydroxymorphinan O-Glucuronide [periplasm] + H+ [periplasm] => 3-Hydroxymorphinan O-Glucuronide [cytosol] + H+ [cytosol]. Glucuronate transport in via proton symport 3-Hydroxymorphinan O-Glucuronide, periplasmatic, no gene assigned.
- 3-Hydroxymorphinan [cytosol] => 3-Hydroxymorphinan [periplasm]. beta-glucuronidase reaction product export 3-Hydroxymorphinan, periplasmatic, no gene assigned.
- 3-Hydroxymorphinan [extracellular space] <=> 3-Hydroxymorphinan [periplasm]. 3-Hydroxymorphinan diffusion extracellular to periplasm, no gene assigned.
- 4-Aminobutanoate [extracellular space] <=> 4-Aminobutanoate [periplasm]. 4-Aminobutanoate diffusion extracellular to periplasm, no gene assigned.
- 4-Aminobutanoate [periplasm] + H+ [periplasm] => 4-Aminobutanoate [cytosol] + H+ [cytosol]. 4-aminobutyrate reversible transport in via proton symport, irreversible, periplasmatic, no gene assigned.
- 4-Aminobutanoate [cytosol] + L-glutamate [periplasm] <=> 4-Aminobutanoate [periplasm] + L-glutamate [cytosol]. 4-aminobutyrate/glutamate antiport, periplasmatic, no gene assigned.
- 4-Aminobenzoate [extracellular space] <=> 4-Aminobenzoate [periplasm]. 4-Aminobenzoate diffusion extracellular to periplasm, no gene assigned.
- 4-Aminobenzoate [periplasm] + H+ [periplasm] => 4-Aminobenzoate [cytosol] + H+ [cytosol]. 4-aminobenzoic acid transport via proton symport, periplasmatic, no gene assigned.
- 4-Dehydroxytempol 1-O-Glucuronide [extracellular space] <=> 4-Dehydroxytempol 1-O-Glucuronide [periplasm]. 4-Dehydroxytempol 1-O-Glucuronide diffusion extracellular to periplasm, no gene assigned.
- 4-Dehydroxytempol 1-O-Glucuronide [periplasm] + H+ [periplasm] => 4-Dehydroxytempol 1-O-Glucuronide [cytosol] + H+ [cytosol]. Glucuronate transport in via proton symport 4-Dehydroxytempol 1-O-Glucuronide, periplasmatic, no gene assigned.
- 4-Dehydroxytempol [cytosol] => 4-Dehydroxytempol [periplasm]. beta-glucuronidase reaction product export 4-Dehydroxytempol, periplasmatic, no gene assigned.
- 4-Dehydroxytempol [extracellular space] <=> 4-Dehydroxytempol [periplasm]. 4-Dehydroxytempol diffusion extracellular to periplasm, no gene assigned.
- 4-OH-midazolam-glucuronide [extracellular space] <=> 4-OH-midazolam-glucuronide [periplasm]. 4-OH-midazolam-glucuronide diffusion extracellular to periplasm, no gene assigned.
- 4-OH-midazolam-glucuronide [periplasm] + H+ [periplasm] => 4-OH-midazolam-glucuronide [cytosol] + H+ [cytosol]. Glucuronate transport in via proton symport 4-OH-midazolam-glucuronide, periplasmatic, no gene assigned.
- (4-hydroxyphenyl)acetaldehyde [extracellular space] <=> (4-hydroxyphenyl)acetaldehyde [periplasm]. (4-hydroxyphenyl)acetaldehyde diffusion extracellular to periplasm, no gene assigned.
- (4-hydroxyphenyl)acetaldehyde [periplasm] + H+ [periplasm] <=> (4-hydroxyphenyl)acetaldehyde [cytosol] + H+ [cytosol]. (4-hydroxyphenyl)acetaldehyde transport in via proton symport reversible, periplasmatic, no gene assigned.
- 4-OH-midazolam [cytosol] => 4-OH-midazolam [periplasm]. beta-glucuronidase reaction product export 4-OH-midazolam, periplasmatic, no gene assigned.
- 4-OH-midazolam [extracellular space] <=> 4-OH-midazolam [periplasm]. 4-OH-midazolam diffusion extracellular to periplasm, no gene assigned.
- 4-Hydroxydiclofenac Glucuronide [extracellular space] <=> 4-Hydroxydiclofenac Glucuronide [periplasm]. 4-Hydroxydiclofenac Glucuronide diffusion extracellular to periplasm, no gene assigned.
- 4-Hydroxydiclofenac Glucuronide [periplasm] + H+ [periplasm] => 4-Hydroxydiclofenac Glucuronide [cytosol] + H+ [cytosol]. Glucuronate transport in via proton symport 4-Hydroxydiclofenac Glucuronide, periplasmatic, no gene assigned.
- 4-Hydroxydiclofenac [cytosol] => 4-Hydroxydiclofenac [periplasm]. beta-glucuronidase reaction product export 4-Hydroxydiclofenac, periplasmatic, no gene assigned.
- 4-Hydroxydiclofenac [extracellular space] <=> 4-Hydroxydiclofenac [periplasm]. 4-Hydroxydiclofenac diffusion extracellular to periplasm, no gene assigned.
- 4-Hydroxybenzyl Ketoprofen Glucuronide [extracellular space] <=> 4-Hydroxybenzyl Ketoprofen Glucuronide [periplasm]. 4-Hydroxybenzyl Ketoprofen Glucuronide diffusion extracellular to periplasm, no gene assigned.
- 4-Hydroxybenzyl Ketoprofen Glucuronide [periplasm] + H+ [periplasm] => 4-Hydroxybenzyl Ketoprofen Glucuronide [cytosol] + H+ [cytosol]. Glucuronate transport in via proton symport 4-Hydroxybenzyl Ketoprofen Glucuronide, periplasmatic, no gene assigned.
- 4-Hydroxybenzyl Ketoprofen [cytosol] => 4-Hydroxybenzyl Ketoprofen [periplasm]. beta-glucuronidase reaction product export 4-Hydroxybenzyl Ketoprofen, periplasmatic, no gene assigned.
- 4-Hydroxybenzyl Ketoprofen [extracellular space] <=> 4-Hydroxybenzyl Ketoprofen [periplasm]. 4-Hydroxybenzyl Ketoprofen diffusion extracellular to periplasm, no gene assigned.
- 4-Hydroxy Levamisole Glucuronide [extracellular space] <=> 4-Hydroxy Levamisole Glucuronide [periplasm]. 4-Hydroxy Levamisole Glucuronide diffusion extracellular to periplasm, no gene assigned.
- 4-Hydroxy Levamisole Glucuronide [periplasm] + H+ [periplasm] => 4-Hydroxy Levamisole Glucuronide [cytosol] + H+ [cytosol]. Glucuronate transport in via proton symport 4-Hydroxy Levamisole Glucuronide, periplasmatic, no gene assigned.
- 4-Hydroxy Levamisole (M1) [cytosol] => 4-Hydroxy Levamisole (M1) [periplasm]. beta-glucuronidase reaction product export 4-Hydroxy Levamisole (M1), periplasmatic, no gene assigned.
- 4-Hydroxy Levamisole (M1) [extracellular space] <=> 4-Hydroxy Levamisole (M1) [periplasm]. 4-Hydroxy Levamisole (M1) diffusion extracellular to periplasm, no gene assigned.
- 4-Hydroxymethamphetamine Glucuronide [extracellular space] <=> 4-Hydroxymethamphetamine Glucuronide [periplasm]. 4-Hydroxymethamphetamine Glucuronide diffusion extracellular to periplasm, no gene assigned.
- 4-Hydroxymethamphetamine Glucuronide [periplasm] + H+ [periplasm] => 4-Hydroxymethamphetamine Glucuronide [cytosol] + H+ [cytosol]. Glucuronate transport in via proton symport 4-Hydroxymethamphetamine Glucuronide, periplasmatic, no gene assigned.
- 4-Hydroxymethamphetamine [cytosol] => 4-Hydroxymethamphetamine [periplasm]. beta-glucuronidase reaction product export 4-Hydroxymethamphetamine, periplasmatic, no gene assigned.
- 4-Hydroxymethamphetamine [extracellular space] <=> 4-Hydroxymethamphetamine [periplasm]. 4-Hydroxymethamphetamine diffusion extracellular to periplasm, no gene assigned.
- 4-Hydroxypropranolol Glucuronide [extracellular space] <=> 4-Hydroxypropranolol Glucuronide [periplasm]. 4-Hydroxypropranolol Glucuronide diffusion extracellular to periplasm, no gene assigned.
- 4-Hydroxypropranolol Glucuronide [periplasm] + H+ [periplasm] => 4-Hydroxypropranolol Glucuronide [cytosol] + H+ [cytosol]. Glucuronate transport in via proton symport 4-Hydroxypropranolol Glucuronide, periplasmatic, no gene assigned.
- 4-Hydroxypropanolol [cytosol] => 4-Hydroxypropanolol [periplasm]. beta-glucuronidase reaction product export 4-Hydroxypropanolol, periplasmatic, no gene assigned.
- 4-Hydroxypropanolol [extracellular space] <=> 4-Hydroxypropanolol [periplasm]. 4-Hydroxypropanolol diffusion extracellular to periplasm, no gene assigned.
- 4-Hydroxy Triazolam Glucuronide [extracellular space] <=> 4-Hydroxy Triazolam Glucuronide [periplasm]. 4-Hydroxy Triazolam Glucuronide diffusion extracellular to periplasm, no gene assigned.
- 4-Hydroxy Triazolam Glucuronide [periplasm] + H+ [periplasm] => 4-Hydroxy Triazolam Glucuronide [cytosol] + H+ [cytosol]. Glucuronate transport in via proton symport 4-Hydroxy Triazolam Glucuronide, periplasmatic, no gene assigned.
- 4-Hydroxytriazolam [cytosol] => 4-Hydroxytriazolam [periplasm]. beta-glucuronidase reaction product export 4-Hydroxytriazolam, periplasmatic, no gene assigned.
- 4-Hydroxytriazolam [extracellular space] <=> 4-Hydroxytriazolam [periplasm]. 4-Hydroxytriazolam diffusion extracellular to periplasm, no gene assigned.
- 4-Hydroxyvoriconazole Glucuronide [extracellular space] <=> 4-Hydroxyvoriconazole Glucuronide [periplasm]. 4-Hydroxyvoriconazole Glucuronide diffusion extracellular to periplasm, no gene assigned.
- 4-Hydroxyvoriconazole Glucuronide [periplasm] + H+ [periplasm] => 4-Hydroxyvoriconazole Glucuronide [cytosol] + H+ [cytosol]. Glucuronate transport in via proton symport 4-Hydroxyvoriconazole Glucuronide, periplasmatic, no gene assigned.
- 4-Hydroxyvoriconazole [cytosol] => 4-Hydroxyvoriconazole [periplasm]. beta-glucuronidase reaction product export 4-Hydroxyvoriconazole, periplasmatic, no gene assigned.
- 4-Hydroxyvoriconazole [extracellular space] <=> 4-Hydroxyvoriconazole [periplasm]. 4-Hydroxyvoriconazole diffusion extracellular to periplasm, no gene assigned.
- 5-Aminosalicylic Acid (Mesalamine) [extracellular space] <=> 5-Aminosalicylic Acid (Mesalamine) [periplasm]. 5-aminosalicylic acid (Mesalamine) diffusion extracellular to periplasm, no gene assigned.
- 5-Aminosalicylic Acid (Mesalamine) [periplasm] <=> 5-Aminosalicylic Acid (Mesalamine) [cytosol]. 5-aminosalicylic acid permease, periplasmatic, no gene assigned.
- 5-Fluorouracil [extracellular space] <=> 5-Fluorouracil [periplasm]. 5-Fluorouracil diffusion extracellular to periplasm, no gene assigned.
- 5-Fluorouracil [periplasm] <=> 5-Fluorouracil [cytosol]. 5-Fluorouracil transport via Faciliated Diffusion, periplasmatic, no gene assigned.
- 5-Methyltetrahydrofolate [extracellular space] <=> 5-Methyltetrahydrofolate [periplasm]. 5-Methyltetrahydrofolate diffusion extracellular to periplasm, no gene assigned.
- 5-hydroxy-fluvastatin-glucuronide [extracellular space] <=> 5-hydroxy-fluvastatin-glucuronide [periplasm]. 5-hydroxy-fluvastatin-glucuronide diffusion extracellular to periplasm, no gene assigned.
- 5-hydroxy-fluvastatin-glucuronide [periplasm] + H+ [periplasm] => 5-hydroxy-fluvastatin-glucuronide [cytosol] + H+ [cytosol]. Glucuronate transport in via proton symport 5-hydroxy-fluvastatin-glucuronide, periplasmatic, no gene assigned.
- 5-hydroxy-fluvastatin [cytosol] => 5-hydroxy-fluvastatin [periplasm]. beta-glucuronidase reaction product export 5-hydroxy-fluvastatin, periplasmatic, no gene assigned.
- 5-hydroxy-fluvastatin [extracellular space] <=> 5-hydroxy-fluvastatin [periplasm]. 5-hydroxy-fluvastatin diffusion extracellular to periplasm, no gene assigned.
- 5-Hydroxy-Sulfapyridine-O-Glucuronide [extracellular space] <=> 5-Hydroxy-Sulfapyridine-O-Glucuronide [periplasm]. 5-Hydroxy-Sulfapyridine-O-Glucuronide diffusion extracellular to periplasm, no gene assigned.
- 5-Hydroxy-Sulfapyridine-O-Glucuronide [periplasm] + H+ [periplasm] => 5-Hydroxy-Sulfapyridine-O-Glucuronide [cytosol] + H+ [cytosol]. Glucuronate transport in via proton symport 5-Hydroxy-Sulfapyridine-O-Glucuronide, periplasmatic, no gene assigned.
- 5-Hydroxy-Sulfapyridine [cytosol] => 5-Hydroxy-Sulfapyridine [periplasm]. beta-glucuronidase reaction product export 5-Hydroxy-Sulfapyridine, periplasmatic, no gene assigned.
- 5-Hydroxy-Sulfapyridine [extracellular space] <=> 5-Hydroxy-Sulfapyridine [periplasm]. 5-Hydroxy-Sulfapyridine diffusion extracellular to periplasm, no gene assigned.
- 6-beta-OH-gliclazide-glucuronide [extracellular space] <=> 6-beta-OH-gliclazide-glucuronide [periplasm]. 6-beta-OH-gliclazide-glucuronide diffusion extracellular to periplasm, no gene assigned.
- 6-beta-OH-gliclazide-glucuronide [periplasm] + H+ [periplasm] => 6-beta-OH-gliclazide-glucuronide [cytosol] + H+ [cytosol]. Glucuronate transport in via proton symport 6-beta-OH-gliclazide-glucuronide, periplasmatic, no gene assigned.
- 6-beta-OH-gliclazide [cytosol] => 6-beta-OH-gliclazide [periplasm]. beta-glucuronidase reaction product export 6-beta-OH-gliclazide, periplasmatic, no gene assigned.
- 6-beta-OH-gliclazide [extracellular space] <=> 6-beta-OH-gliclazide [periplasm]. 6-beta-OH-gliclazide diffusion extracellular to periplasm, no gene assigned.
- 6-hydroxy-fluvastatin-glucuronide [extracellular space] <=> 6-hydroxy-fluvastatin-glucuronide [periplasm]. 6-hydroxy-fluvastatin-glucuronide diffusion extracellular to periplasm, no gene assigned.
- 6-hydroxy-fluvastatin-glucuronide [periplasm] + H+ [periplasm] => 6-hydroxy-fluvastatin-glucuronide [cytosol] + H+ [cytosol]. Glucuronate transport in via proton symport 6-hydroxy-fluvastatin-glucuronide, periplasmatic, no gene assigned.
- 6-hydroxy-fluvastatin [cytosol] => 6-hydroxy-fluvastatin [periplasm]. beta-glucuronidase reaction product export 6-hydroxy-fluvastatin, periplasmatic, no gene assigned.
- 6-hydroxy-fluvastatin [extracellular space] <=> 6-hydroxy-fluvastatin [periplasm]. 6-hydroxy-fluvastatin diffusion extracellular to periplasm, no gene assigned.
- 7-Aminoclonazepam [extracellular space] <=> 7-Aminoclonazepam [periplasm]. 7-Aminoclonazepam diffusion extracellular to periplasm, no gene assigned.
- 7-beta-OH-gliclazide-glucuronide [extracellular space] <=> 7-beta-OH-gliclazide-glucuronide [periplasm]. 7-beta-OH-gliclazide-glucuronide diffusion extracellular to periplasm, no gene assigned.
- 7-beta-OH-gliclazide-glucuronide [periplasm] + H+ [periplasm] => 7-beta-OH-gliclazide-glucuronide [cytosol] + H+ [cytosol]. Glucuronate transport in via proton symport (in),7-beta-OH-gliclazide-glucuronide, periplasmatic, no gene assigned.
- 7-beta-OH-gliclazide [cytosol] => 7-beta-OH-gliclazide [periplasm]. beta-glucuronidase reaction product export,7-beta-OH-gliclazide, periplasmatic, no gene assigned.
- 7-beta-OH-gliclazide [extracellular space] <=> 7-beta-OH-gliclazide [periplasm]. 7-beta-OH-gliclazide diffusion extracellular to periplasm, no gene assigned.
- 7-Dehydrochenodeoxycholate [extracellular space] <=> 7-Dehydrochenodeoxycholate [periplasm]. 7-Dehydrochenodeoxycholate diffusion extracellular to periplasm, no gene assigned.
- 3alpha,12alpha-Dihydroxy-7-oxo-5beta-cholanate [extracellular space] <=> 3alpha,12alpha-Dihydroxy-7-oxo-5beta-cholanate [periplasm]. 3alpha,12alpha-Dihydroxy-7-oxo-5beta-cholanate diffusion extracellular to periplasm, no gene assigned.
- 3alpha,12alpha-Dihydroxy-7-oxo-5beta-cholanate [periplasm] + H+ [periplasm] <=> 3alpha,12alpha-Dihydroxy-7-oxo-5beta-cholanate [cytosol] + H+ [cytosol]. Bile acid transport, 7-Dehydrocholate, periplasmatic, no gene assigned.
- 7-hydroxy-Efavirenz Glucuronide [extracellular space] <=> 7-hydroxy-Efavirenz Glucuronide [periplasm]. 7-hydroxy-Efavirenz Glucuronide diffusion extracellular to periplasm, no gene assigned.
- 7-hydroxy-Efavirenz Glucuronide [periplasm] + H+ [periplasm] => 7-hydroxy-Efavirenz Glucuronide [cytosol] + H+ [cytosol]. Glucuronate transport in via proton symport 7-hydroxy-Efavirenz Glucuronide, periplasmatic, no gene assigned.
- 7-hydroxy-Efavirenz [cytosol] => 7-hydroxy-Efavirenz [periplasm]. beta-glucuronidase reaction product export 7-hydroxy-Efavirenz, periplasmatic, no gene assigned.
- 7-hydroxy-Efavirenz [extracellular space] <=> 7-hydroxy-Efavirenz [periplasm]. 7-hydroxy-Efavirenz diffusion extracellular to periplasm, no gene assigned.
- 8,14-Dihydroxyefavirenz Glucuronide [extracellular space] <=> 8,14-Dihydroxyefavirenz Glucuronide [periplasm]. 8,14-Dihydroxyefavirenz Glucuronide diffusion extracellular to periplasm, no gene assigned.
- 8,14-Dihydroxyefavirenz Glucuronide [periplasm] + H+ [periplasm] => 8,14-Dihydroxyefavirenz Glucuronide [cytosol] + H+ [cytosol]. Glucuronate transport in via proton symport 8 14-Dihydroxyefavirenz Glucuronide, periplasmatic, no gene assigned.
- 8,14-Dihydroxyefavirenz [cytosol] => 8,14-Dihydroxyefavirenz [periplasm]. beta-glucuronidase reaction product export 8 14-Dihydroxyefavirenz, periplasmatic, no gene assigned.
- 8,14-Dihydroxyefavirenz [extracellular space] <=> 8,14-Dihydroxyefavirenz [periplasm]. 8,14-Dihydroxyefavirenz diffusion extracellular to periplasm, no gene assigned.
- 8-hydroxy-Efavirenz Glucuronide [extracellular space] <=> 8-hydroxy-Efavirenz Glucuronide [periplasm]. 8-hydroxy-Efavirenz Glucuronide diffusion extracellular to periplasm, no gene assigned.
- 8-hydroxy-Efavirenz Glucuronide [periplasm] + H+ [periplasm] => 8-hydroxy-Efavirenz Glucuronide [cytosol] + H+ [cytosol]. Glucuronate transport in via proton symport 8-hydroxy-Efavirenz Glucuronide, periplasmatic, no gene assigned.
- 8-hydroxy-Efavirenz [cytosol] => 8-hydroxy-Efavirenz [periplasm]. beta-glucuronidase reaction product export 8-hydroxy-Efavirenz, periplasmatic, no gene assigned.
- 8-hydroxy-Efavirenz [extracellular space] <=> 8-hydroxy-Efavirenz [periplasm]. 8-hydroxy-Efavirenz diffusion extracellular to periplasm, no gene assigned.
- N-Acetyl-5-Aminosalicylic Acid [cytosol] <=> N-Acetyl-5-Aminosalicylic Acid [periplasm]. N-Acetyl-5-Aminosalicylic Acid permease, periplasmatic, no gene assigned.
- N-Acetyl-5-Aminosalicylic Acid [extracellular space] <=> N-Acetyl-5-Aminosalicylic Acid [periplasm]. N-Acetyl-5-Aminosalicylic Acid diffusion extracellular to periplasm, no gene assigned.
- Acetaldehyde [extracellular space] <=> Acetaldehyde [periplasm]. acetaldehyde diffusion extracellular to periplasm, no gene assigned.
- Acetaldehyde [periplasm] <=> Acetaldehyde [cytosol]. Acetaldehyde Reversible Transport, periplasmatic, no gene assigned.
- N-acetyl-D-glucosamine [extracellular space] <=> N-acetyl-D-glucosamine [periplasm]. N-acetyl-D-glucosamine diffusion extracellular to periplasm, no gene assigned.
- N-acetyl-D-glucosamine [periplasm] + Phosphoenolpyruvate [cytosol] => N-acetyl-D-glucosamine 6-phosphate(2-) [cytosol] + Pyruvate [cytosol]. N-Acetyl-D-glucosamine transport via PEP:Pyr PTS, periplasmatic, no gene assigned.
- N-Acetylisoniazid [cytosol] <=> N-Acetylisoniazid [periplasm]. N-Acetylisoniazid permease, periplasmatic, no gene assigned.
- N-Acetylisoniazid [extracellular space] <=> N-Acetylisoniazid [periplasm]. N-Acetylisoniazid diffusion extracellular to periplasm, no gene assigned.
- Acetaminophen glucuronide [extracellular space] <=> Acetaminophen glucuronide [periplasm]. Acetaminophen glucuronide diffusion extracellular to periplasm, no gene assigned.
- Acetaminophen glucuronide [periplasm] + H+ [periplasm] => Acetaminophen glucuronide [cytosol] + H+ [cytosol]. Glucuronate transport in via proton symport Acetaminophen glucuronide, periplasmatic, no gene assigned.
- Acetaminophen Glucuronide [extracellular space] <=> Acetaminophen Glucuronide [periplasm]. Acetaminophen Glucuronide diffusion extracellular to periplasm, no gene assigned.
- Acetaminophen Glucuronide [periplasm] + H+ [periplasm] => Acetaminophen Glucuronide [cytosol] + H+ [cytosol]. Glucuronate transport in via proton symport Acetaminophen Glucuronide, periplasmatic, no gene assigned.
- acetaminophen/ paracetamol [cytosol] => acetaminophen/ paracetamol [periplasm]. beta-glucuronidase reaction product export Acetaminophen, periplasmatic, no gene assigned.
- acetaminophen/ paracetamol [extracellular space] <=> acetaminophen/ paracetamol [periplasm]. acetaminophen/ paracetamol diffusion extracellular to periplasm, no gene assigned.
- Acetyl 4-Aminobenzoylglycine Glucuronide [extracellular space] <=> Acetyl 4-Aminobenzoylglycine Glucuronide [periplasm]. Acetyl 4-Aminobenzoylglycine Glucuronide diffusion extracellular to periplasm, no gene assigned.
- Acetyl 4-Aminobenzoylglycine Glucuronide [periplasm] + H+ [periplasm] => Acetyl 4-Aminobenzoylglycine Glucuronide [cytosol] + H+ [cytosol]. Glucuronate transport in via proton symport Acetyl 4-Aminobenzoylglycine Glucuronide, periplasmatic, no gene assigned.
- Acetyl 4-Aminobenzoylglycine [cytosol] => Acetyl 4-Aminobenzoylglycine [periplasm]. beta-glucuronidase reaction product export Acetyl 4-Aminobenzoylglycine, periplasmatic, no gene assigned.
- Acetyl 4-Aminobenzoylglycine [extracellular space] <=> Acetyl 4-Aminobenzoylglycine [periplasm]. Acetyl 4-Aminobenzoylglycine diffusion extracellular to periplasm, no gene assigned.
- Acetate [extracellular space] <=> Acetate [periplasm]. acetate diffusion extracellular to periplasm, no gene assigned.
- Acetate [periplasm] <=> Acetate [cytosol]. acetate transporter, periplasmatic, no gene assigned.
- Adenosine [extracellular space] <=> Adenosine [periplasm]. Adenosine diffusion extracellular to periplasm, no gene assigned.
- Adenosine [periplasm] + H+ [periplasm] <=> Adenosine [cytosol] + H+ [cytosol]. Adenosine Transport Cnt3, periplasmatic, no gene assigned.
- Adenosylcobalamin [extracellular space] <=> Adenosylcobalamin [periplasm]. Adenosylcobalamin diffusion extracellular to periplasm, no gene assigned.
- Adenosylcobalamin [periplasm] + ATP [cytosol] + H2O [cytosol] => Adenosylcobalamin [cytosol] + ADP [cytosol] + H+ [cytosol] + phosphate [cytosol]. Adenosylcobalamin transport via ABC system, periplasmatic, no gene assigned.
- Adenosylcobalamin [cytosol] => Adenosylcobalamin [periplasm]. Release of B12 by SIMPle Diffusion, periplasmatic, no gene assigned.
- 2-Oxoglutarate [extracellular space] <=> 2-Oxoglutarate [periplasm]. 2-Oxoglutarate diffusion extracellular to periplasm, no gene assigned.
- 2-Oxoglutarate [periplasm] + H+ [periplasm] <=> 2-Oxoglutarate [cytosol] + H+ [cytosol]. 2-oxoglutarate reversible transport via symport, periplasmatic, no gene assigned.